Pentose phosphate pathway - Pseudomonas sp. NS1(2017)
KEGG pathway psns00030
Organism: Pseudomonas sp. NS1(2017) (Prokaryotes > Bacteria > other Gammaproteobacteria > Pseudomonas)
Projected from a reference pathway through KEGG orthologs, so not all of it need apply to this organism.
Only part of this genome's gene assignments is listed here.
Class: Metabolism > Carbohydrate metabolism

The pentose phosphate pathway is a process of glucose turnover that produces NADPH as reducing equivalents and pentoses as essential parts of nucleotides. There are two different phases in the pathway. One is irreversible oxidative phase in which glucose-6P is converted to ribulose-5P by oxidative decarboxylation, and NADPH is generated. The other is reversible non-oxidative phase in which phosphorylated sugars are interconverted to generate xylulose-5P, ribulose-5P, and ribose-5P. Phosphoribosyl pyrophosphate (PRPP) formed from ribose-5P is an activated compound used in the biosynthesis of histidine and purine/pyrimidine nucleotides. This pathway map also shows the Entner-Doudoroff pathway where 6-P-gluconate is dehydrated and then cleaved into pyruvate and glyceraldehyde-3P.

Pentose phosphate pathway (Pentose phosphate cycle) (module M00004, complete in this genome):
Step 1: beta-D-Glucose 6-phosphate => D-Glucono-1,5-lactone 6-phosphate. beta-D-Glucose 6-phosphate + NADP+ <=> D-Glucono-1,5-lactone 6-phosphate + NADPH + H+ (R02736, EC 1.1.1.363, 1.1.1.49). Catalysed by glucose-6-phosphate 1-dehydrogenase: CI807_20225, zwf (CI807_30470). Alternatively: beta-D-Glucose 6-phosphate + NAD+ <=> D-Glucono-1,5-lactone 6-phosphate + NADH + H+ (R10907, EC 1.1.1.363). Catalysed by glucose-6-phosphate 1-dehydrogenase: CI807_20225, zwf.
Step 2: D-Glucono-1,5-lactone 6-phosphate => 6-Phospho-D-gluconate. D-Glucono-1,5-lactone 6-phosphate + H2O <=> 6-Phospho-D-gluconate (R02035, EC 3.1.1.31). Catalysed by 6-phosphogluconolactonase: pgl (CI807_30465); 6-phosphogluconolactonase: CI807_24005.
Step 3: 6-Phospho-D-gluconate => D-Ribulose 5-phosphate. 6-Phospho-D-gluconate + NADP+ <=> D-Ribulose 5-phosphate + CO2 + NADPH + H+ (R01528, EC 1.1.1.44). Catalysed by 6-phosphogluconate dehydrogenase: gnd (CI807_20220). Alternatively: 6-Phospho-D-gluconate + NAD+ <=> D-Ribulose 5-phosphate + CO2 + NADH + H+ (R10221, EC 1.1.1.343). Catalysed by 6-phosphogluconate dehydrogenase: gnd.
Step 4: D-Ribulose 5-phosphate <=> D-Xylulose 5-phosphate (R01529, EC 5.1.3.1). Catalysed by ribulose-phosphate 3-epimerase: CI807_03315.
Step 5: From the product of step 3: D-Ribulose 5-phosphate <=> D-Ribose 5-phosphate. D-Ribose 5-phosphate <=> D-Ribulose 5-phosphate (R01056, EC 5.3.1.6). Catalysed by ribose 5-phosphate isomerase A: CI807_04825; ribose 5-phosphate isomerase B: rpiB (CI807_24650).
Step 6: D-Ribose 5-phosphate + D-Xylulose 5-phosphate <=> Sedoheptulose 7-phosphate + D-Glyceraldehyde 3-phosphate. Sedoheptulose 7-phosphate + D-Glyceraldehyde 3-phosphate <=> D-Ribose 5-phosphate + D-Xylulose 5-phosphate (R01641, EC 2.2.1.1). Catalysed by transketolase: tkt (CI807_04185), tkt (CI807_24525).
Step 7: Sedoheptulose 7-phosphate + D-Glyceraldehyde 3-phosphate <=> D-Erythrose 4-phosphate + D-Fructose 6-phosphate (R08575, EC 2.2.1.2). Catalysed by transaldolase: tal (CI807_14790), CI807_16975.
Step 8: D-Erythrose 4-phosphate + D-Xylulose 5-phosphate <=> D-Fructose 6-phosphate + D-Glyceraldehyde 3-phosphate. D-Fructose 6-phosphate + D-Glyceraldehyde 3-phosphate <=> D-Erythrose 4-phosphate + D-Xylulose 5-phosphate (R01067, EC 2.2.1.1). Catalysed by transketolase: tkt.
Step 9: D-Fructose 6-phosphate <=> alpha-D-Glucose 6-phosphate. alpha-D-Glucose 6-phosphate <=> D-Fructose 6-phosphate (R13199, EC 5.3.1.9). Catalysed by glucose-6-phosphate isomerase: CI807_01780.
Step 10: alpha-D-Glucose 6-phosphate <=> beta-D-Glucose 6-phosphate (R02739, EC 5.3.1.9). Catalysed by glucose-6-phosphate isomerase: CI807_01780.

Entner-Doudoroff pathway, glucose-6P => glyceraldehyde-3P + pyruvate (module M00008, complete in this genome):
Step 1: beta-D-Glucose 6-phosphate => D-Glucono-1,5-lactone 6-phosphate. Reaction R02736 (CI807_20225, zwf), as in step 1 of module M00004.
Step 2: D-Glucono-1,5-lactone 6-phosphate => 6-Phospho-D-gluconate. Reaction R02035 (pgl, CI807_24005), as in step 2 of module M00004.
Step 3: 6-Phospho-D-gluconate => 2-Dehydro-3-deoxy-6-phospho-D-gluconate. 6-Phospho-D-gluconate <=> 2-Dehydro-3-deoxy-6-phospho-D-gluconate + H2O (R02036, EC 4.2.1.12). Catalysed by phosphogluconate dehydratase: CI807_31055.
Step 4: 2-Dehydro-3-deoxy-6-phospho-D-gluconate <=> D-Glyceraldehyde 3-phosphate + Pyruvate (R05605, EC 4.1.2.14). Catalysed by 2-dehydro-3-deoxyphosphogluconate aldolase / (4S)-4-hydroxy-2-oxoglutarate aldolase: CI807_30460.

Further reactions:
* D-Fructose 1,6-bisphosphate <=> D-Glyceraldehyde 3-phosphate. D-Fructose 1,6-bisphosphate <=> Glycerone phosphate + D-Glyceraldehyde 3-phosphate (R01068, EC 4.1.2.13). Catalysed by fructose-bisphosphate aldolase, class II: fba (CI807_04160).
* D-Ribose 5-phosphate <=> 5-Phospho-alpha-D-ribose 1-diphosphate. ATP + D-Ribose 5-phosphate <=> AMP + 5-Phospho-alpha-D-ribose 1-diphosphate (R01049, EC 2.7.6.1). Catalysed by ribose-phosphate pyrophosphokinase: CI807_10465.
* 2-Dehydro-3-deoxy-D-gluconate => 2-Dehydro-3-deoxy-6-phospho-D-gluconate. ATP + 2-Dehydro-3-deoxy-D-gluconate <=> ADP + 2-Dehydro-3-deoxy-6-phospho-D-gluconate (R01541, EC 2.7.1.45). Catalysed by 2-dehydro-3-deoxygluconokinase: CI807_24585.
* 6-Phospho-D-gluconate => 6-Phospho-2-dehydro-D-gluconate. 6-Phospho-D-gluconate + NAD+ <=> 6-Phospho-2-dehydro-D-gluconate + NADH + H+ (R02032, EC 1.1.1.43). Catalysed by phosphogluconate 2-dehydrogenase: CI807_20330.
* 6-Phospho-D-gluconate => 6-Phospho-2-dehydro-D-gluconate. 6-Phospho-D-gluconate + NADP+ <=> 6-Phospho-2-dehydro-D-gluconate + NADPH + H+ (R02034, EC 1.1.1.43). Catalysed by phosphogluconate 2-dehydrogenase: CI807_20330.
* D-Glyceraldehyde 3-phosphate => 3-Phospho-D-glycerate. D-Glyceraldehyde 3-phosphate + NADP+ + H2O <=> 3-Phospho-D-glycerate + NADPH + H+ (R01058, EC 1.2.1.9). Catalysed by glyceraldehyde-3-phosphate dehydrogenase (NADP+): CI807_25460.
* D-Fructose 1,6-bisphosphate => D-Fructose 6-phosphate. D-Fructose 1,6-bisphosphate + H2O <=> D-Fructose 6-phosphate + Orthophosphate (R00762, EC 3.1.3.11). Catalysed by fructose-1,6-bisphosphatase I: CI807_08455.
* alpha-D-Glucose 6-phosphate <=> beta-D-Fructose 6-phosphate (R02740, EC 5.3.1.9). Catalysed by glucose-6-phosphate isomerase: CI807_01780.
* D-Gluconic acid => 6-Phospho-D-gluconate. ATP + D-Gluconic acid <=> ADP + 6-Phospho-D-gluconate (R01737, EC 2.7.1.12). Catalysed by gluconokinase: CI807_30295.
* D-Gluconic acid <=> 2-Keto-D-gluconic acid. D-Gluconic acid + NADP+ <=> 2-Keto-D-gluconic acid + NADPH + H+ (R01739, EC 1.1.1.215). Catalysed by glyoxylate/hydroxypyruvate/2-ketogluconate reductase: CI807_11700.
* 2-Keto-D-gluconic acid => 6-Phospho-2-dehydro-D-gluconate. ATP + 2-Keto-D-gluconic acid <=> ADP + 6-Phospho-2-dehydro-D-gluconate (R02658, EC 2.7.1.13). Catalysed by dehydrogluconokinase: CI807_20340.
* D-Gluconic acid => 2-Keto-D-gluconic acid. D-Gluconic acid + FAD <=> 2-Keto-D-gluconic acid + FADH2 (R01741, EC 1.1.99.3). Catalysed by gluconate 2-dehydrogenase alpha chain: CI807_06715; gluconate 2-dehydrogenase gamma chain: CI807_06710.
* D-Glycerate => 2-Phospho-D-glycerate. D-Glycerate + ATP <=> 2-Phospho-D-glycerate + ADP (R08572, EC 2.7.1.165). Catalysed by glycerate 2-kinase: CI807_16000.
* D-Ribose <=> D-Ribose 5-phosphate. ATP + D-Ribose <=> ADP + D-Ribose 5-phosphate (R01051, EC 2.7.1.15). Catalysed by ribokinase: rbsK (CI807_26885).
* alpha-D-Ribose 1-phosphate <=> D-Ribose 5-phosphate (R01057, EC 5.4.2.2). Catalysed by phosphoglucomutase: CI807_21885; phosphomannomutase / phosphoglucomutase: CI807_05645.
* beta-D-Glucose <=> D-Glucono-1,5-lactone. beta-D-Glucose + NAD+ <=> D-Glucono-1,5-lactone + NADH + H+ (R01520, EC 1.1.1.47). Catalysed by glucose 1-dehydrogenase: CI807_16965.
* beta-D-Glucose <=> D-Glucono-1,5-lactone. beta-D-Glucose + NADP+ <=> D-Glucono-1,5-lactone + NADPH + H+ (R01521, EC 1.1.1.47). Catalysed by glucose 1-dehydrogenase: CI807_16965.
* 2-Amino-2-deoxy-D-gluconate => 2-Dehydro-3-deoxy-D-gluconate. 2-Amino-2-deoxy-D-gluconate <=> 2-Dehydro-3-deoxy-D-gluconate + Ammonia (R01544, EC 4.3.1.9). Catalysed by glucosaminate ammonia-lyase: trxB (CI807_00755).
* Deoxyribose <=> 2-Deoxy-D-ribose 5-phosphate. 2-Deoxy-D-ribose 5-phosphate + ADP <=> Deoxyribose + ATP (R02750, EC 2.7.1.15). Catalysed by ribokinase: rbsK.
* D-Glucose => D-Glucono-1,5-lactone. D-Glucose + Ubiquinone <=> D-Glucono-1,5-lactone + Ubiquinol (R06620, EC 1.1.5.2). Catalysed by quinoprotein glucose dehydrogenase: CI807_12315.
* D-Ribose 1,5-bisphosphate => 5-Phospho-alpha-D-ribose 1-diphosphate. D-Ribose 1,5-bisphosphate + ATP <=> 5-Phospho-alpha-D-ribose 1-diphosphate + ADP (R06836, EC 2.7.4.23). Catalysed by ribose 1,5-bisphosphokinase: CI807_15940.

Modules complete in this genome:
* Pentose phosphate pathway (Pentose phosphate cycle) (M00004)
* PRPP biosynthesis, ribose-5P => PRPP (M00005)
* Pentose phosphate pathway, oxidative phase, glucose-6P => ribulose-5P (M00006)
* Pentose phosphate pathway, non-oxidative phase, fructose-6P => ribose-5P (M00007)
* Entner-Doudoroff pathway, glucose-6P => glyceraldehyde-3P + pyruvate (M00008)
